One subsystem of model (KeitaS/drug), a genome-scale metabolic model of Escherichia coli str. K-12 substr. MG1655: 270 reactions and 7 genes (part 2 of 2).

134. Glycerol-3-phosphate transport via diffusion (extracellular to periplasm)
   Glycerol 3-phosphate [extracellular] ⇌ Glycerol 3-phosphate [periplasm]
   Genes: phoE [b0241] or ompF [b0929] or ompN [b1377] or ompC [b2215]

135. D-glycerate transport via diffusion (extracellular to periplasm)
   (R)-Glycerate [extracellular] ⇌ (R)-Glycerate [periplasm]
   Genes: phoE [b0241] or ompF [b0929] or ompN [b1377] or ompC [b2215]

136. glycolate transport via diffusion (extracellular to periplasm)
   Glycolate [extracellular] ⇌ Glycolate [periplasm]
   Genes: phoE [b0241] or ompF [b0929] or ompN [b1377] or ompC [b2215]

137. glycerol transport via diffusion (extracellular to periplasm)
   Glycerol [extracellular] ⇌ Glycerol [periplasm]
   Genes: phoE [b0241] or ompF [b0929] or ompN [b1377] or ompC [b2215]

138. Glycine transport via diffusion (extracellular to periplasm)
   Glycine [extracellular] ⇌ Glycine [periplasm]
   Genes: phoE [b0241] or ompF [b0929] or ompN [b1377] or ompC [b2215]

139. GMP transport via diffusion (extracellular to periplasm)
   GMP [extracellular] ⇌ GMP [periplasm]
   Genes: ompN [b1377] or ompC [b2215] or phoE [b0241] or ompF [b0929]

140. guanosine transport via diffusion (extracellular to periplasm)
   Guanosine [extracellular] ⇌ Guanosine [periplasm]
   Genes: phoE [b0241] or ompF [b0929] or ompN [b1377] or ompC [b2215]

141. glutathione (ox) transport via diffusion (extracellular to periplasm)
   Oxidized glutathione [extracellular] ⇌ Oxidized glutathione [periplasm]
   Genes: phoE [b0241] or ompF [b0929] or ompN [b1377] or ompC [b2215]

142. glutathione transport via diffusion (extracellular to periplasm)
   Reduced glutathione [extracellular] ⇌ Reduced glutathione [periplasm]
   Genes: phoE [b0241] or ompF [b0929] or ompN [b1377] or ompC [b2215]

143. GTP transport via diffusion (extracellular to periplasm)
   GTP [extracellular] ⇌ GTP [periplasm]
   Genes: phoE [b0241] or ompF [b0929] or ompN [b1377] or ompC [b2215]

144. hydrogen peroxide transport via diffusion (external)
   Hydrogen peroxide [extracellular] ⇌ Hydrogen peroxide [periplasm]
   Genes: phoE [b0241] or ompF [b0929] or ompN [b1377] or ompC [b2215]

145. H2O transport via diffusion (extracellular to periplasm)
   H2O [extracellular] ⇌ H2O [periplasm]
   Genes: ompA [b0957] or ompL [b3875] or ompC [b2215] or phoE [b0241] or ompG [b1319] or ompN [b1377] or ompF [b0929] (can also be spontaneous)

146. h2s transport via diffusion (extracellular to periplasm)
   Hydrogen sulfide [extracellular] ⇌ Hydrogen sulfide [periplasm]
   Genes: phoE [b0241] or ompF [b0929] or ompN [b1377] or ompC [b2215]

147. hydrogen transport via diffusion (extracellular to periplasm)
   H2 [extracellular] ⇌ H2 [periplasm]
   Genes: phoE [b0241] or ompF [b0929] or ompN [b1377] or ompC [b2215]

148. 3-hydroxycinnamic acid transport via diffusion (extracellular to periplasm)
   3-hydroxycinnamic acid [extracellular] ⇌ 3-hydroxycinnamic acid [periplasm]
   Genes: phoE [b0241] or ompF [b0929] or ompN [b1377] or ompC [b2215]

149. mercury (Hg+2) transport via diffusion (extracellular to periplasm)
   Hg2+ [extracellular] ⇌ Hg2+ [periplasm]
   Genes: phoE [b0241] or ompF [b0929] or ompN [b1377] or ompC [b2215]

150. L-histidine transport via diffusion (extracellular to periplasm)
   L-Histidine [extracellular] ⇌ L-Histidine [periplasm]
   Genes: phoE [b0241] or ompF [b0929] or ompN [b1377] or ompC [b2215]

151. L-homoserine transport via diffusion (extracellular to periplasm)
   L-Homoserine [extracellular] ⇌ L-Homoserine [periplasm]
   Genes: phoE [b0241] or ompF [b0929] or ompN [b1377] or ompC [b2215]

152. 3-(3-hydroxyphenyl)propionate transport via diffusion (extracellular to periplasm)
   3-(3-hydroxy-phenyl)propionate [extracellular] ⇌ 3-(3-hydroxy-phenyl)propionate [periplasm]
   Genes: ompF [b0929] or ompN [b1377] or ompC [b2215] or phoE [b0241]

153. Hexanoate transport via diffusion (extracellular to periplasm)
   Hexanoate (n-C6:0) [extracellular] ⇌ Hexanoate (n-C6:0) [periplasm]
   Genes: ompC [b2215] or phoE [b0241] or ompF [b0929] or ompN [b1377]

154. Hypoxanthine transport via diffusion (extracellular to periplasm)
   Hypoxanthine [extracellular] ⇌ Hypoxanthine [periplasm]
   Genes: phoE [b0241] or ompF [b0929] or ompN [b1377] or ompC [b2215]

155. proton transport via diffusion (extracellular to periplasm)
   H+ [extracellular] ⇌ H+ [periplasm]
   Genes: ompF [b0929] or ompN [b1377] or ompC [b2215] or phoE [b0241]

156. L-idonate transport via diffusion (extracellular to periplasm)
   L-Idonate [extracellular] ⇌ L-Idonate [periplasm]
   Genes: phoE [b0241] or ompF [b0929] or ompN [b1377] or ompC [b2215]

157. L-isoleucine transport via diffusion (extracellular to periplasm)
   L-Isoleucine [extracellular] ⇌ L-Isoleucine [periplasm]
   Genes: phoE [b0241] or ompF [b0929] or ompN [b1377] or ompC [b2215]

158. IMP transport via diffusion (extracellular to periplasm)
   IMP [extracellular] ⇌ IMP [periplasm]
   Genes: phoE [b0241] or ompF [b0929] or ompN [b1377] or ompC [b2215]

159. Indole transport via diffusion (extracellular to periplasm)
   Indole [extracellular] ⇌ Indole [periplasm]
   Genes: phoE [b0241] or ompF [b0929] or ompN [b1377] or ompC [b2215]

160. inositol transport via diffusion (extracellular to periplasm)
   myo-Inositol [extracellular] ⇌ myo-Inositol [periplasm]
   Genes: phoE [b0241] or ompF [b0929] or ompN [b1377] or ompC [b2215]

161. isethionate transport via diffusion (extracellular to periplasm)
   Isethionic acid [extracellular] ⇌ Isethionic acid [periplasm]
   Genes: phoE [b0241] or ompF [b0929] or ompN [b1377] or ompC [b2215]

162. potassium transport via diffusion (extracellular to periplasm)
   potassium [extracellular] ⇌ potassium [periplasm]
   Genes: phoE [b0241] or ompF [b0929] or ompN [b1377] or ompC [b2215]

163. L-lactate transport via diffusion (extracellular to periplasm)
   L-Lactate [extracellular] ⇌ L-Lactate [periplasm]
   Genes: ompF [b0929] or ompN [b1377] or ompC [b2215] or phoE [b0241]

164. L-alanyl-D-glutamate transport via diffusion (extracellular to periplasm)
   L-alanine-D-glutamate [extracellular] ⇌ L-alanine-D-glutamate [periplasm]
   Genes: ompC [b2215] or ompN [b1377] or phoE [b0241] or ompF [b0929]

165. L-alanyl-L-glutamate transport via diffusion (extracellular to periplasm)
   L-alanine-L-glutamate [extracellular] ⇌ L-alanine-L-glutamate [periplasm]
   Genes: ompC [b2215] or ompN [b1377] or phoE [b0241] or ompF [b0929]

166. Lactose transport via diffusion (extracellular to periplasm)
   Lactose [extracellular] ⇌ Lactose [periplasm]
   Genes: phoE [b0241] or ompF [b0929] or ompN [b1377] or ompC [b2215]

167. L-leucine transport via diffusion (extracellular to periplasm)
   L-Leucine [extracellular] ⇌ L-Leucine [periplasm]
   Genes: phoE [b0241] or ompF [b0929] or ompN [b1377] or ompC [b2215]

168. lipoate transport via diffusion (extracellular to periplasm)
   Lipoate [extracellular] ⇌ Lipoate [periplasm]
   Genes: ompN [b1377] or ompC [b2215] or ompF [b0929] or phoE [b0241]

169. L-lysine transport via diffusion (extracellular to periplasm)
   L-Lysine [extracellular] ⇌ L-Lysine [periplasm]
   Genes: phoE [b0241] or ompF [b0929] or ompN [b1377] or ompC [b2215]

170. L-Lyxose transport via diffusion (extracellular to periplasm)
   L-Lyxose [extracellular] ⇌ L-Lyxose [periplasm]
   Genes: phoE [b0241] or ompF [b0929] or ompN [b1377] or ompC [b2215]

171. D-Malate transport via diffusion (extracellular to periplasm)
   D-Malate [extracellular] ⇌ D-Malate [periplasm]
   Genes: ompC [b2215] or ompN [b1377] or phoE [b0241] or ompF [b0929]

172. Malate transport via diffusion (extracellular to periplasm)
   L-Malate [extracellular] ⇌ L-Malate [periplasm]
   Genes: phoE [b0241] or ompF [b0929] or ompN [b1377] or ompC [b2215]

173. Mannose 6-phosphate transport via diffusion (extracellular to periplasm)
   D-Mannose 6-phosphate [extracellular] ⇌ D-Mannose 6-phosphate [periplasm]
   Genes: phoE [b0241] or ompF [b0929] or ompN [b1377] or ompC [b2215]

174. 2-O-alpha-mannosyl-D-glycerate transport via diffusion (extracellular to periplasm)
   2(alpha-D-Mannosyl)-D-glycerate [extracellular] ⇌ 2(alpha-D-Mannosyl)-D-glycerate [periplasm]
   Genes: phoE [b0241] or ompF [b0929] or ompN [b1377] or ompC [b2215]

175. D-mannose transport via diffusion (extracellular to periplasm)
   D-Mannose [extracellular] ⇌ D-Mannose [periplasm]
   Genes: phoE [b0241] or ompF [b0929] or ompN [b1377] or ompC [b2215]

176. melibiose transport via diffusion (extracellular to periplasm)
   Melibiose [extracellular] ⇌ Melibiose [periplasm]
   Genes: phoE [b0241] or ompF [b0929] or ompN [b1377] or ompC [b2215]

177. Methanol transport via diffusion (extracellular to periplasm)
   Methanol [extracellular] ⇌ Methanol [periplasm]
   Genes: ompN [b1377] or ompF [b0929] or ompC [b2215] or phoE [b0241]

178. D-methionine transport via diffusion (extracellular to periplasm)
   D-Methionine [extracellular] ⇌ D-Methionine [periplasm]
   Genes: phoE [b0241] or ompF [b0929] or ompN [b1377] or ompC [b2215]

179. L-methionine S-oxide diffusion (extracellular)
   L-Methionine Sulfoxide [extracellular] ⇌ L-Methionine Sulfoxide [periplasm]
   Genes: phoE [b0241] or ompF [b0929] or ompN [b1377] or ompC [b2215]

180. L-methionine R-oxide diffusion (extracellular)
   L-methionine-R-sulfoxide [extracellular] ⇌ L-methionine-R-sulfoxide [periplasm]
   Genes: phoE [b0241] or ompF [b0929] or ompN [b1377] or ompC [b2215]

181. L-methionine transport via diffusion (extracellular to periplasm)
   L-Methionine [extracellular] ⇌ L-Methionine [periplasm]
   Genes: phoE [b0241] or ompF [b0929] or ompN [b1377] or ompC [b2215]

182. magnesium (Mg+2) transport via diffusion (extracellular to periplasm)
   magnesium [extracellular] ⇌ magnesium [periplasm]
   Genes: phoE [b0241] or ompF [b0929] or ompN [b1377] or ompC [b2215]

183. Minocycline transport via diffusion (extracellular to periplasm)
   minocycline [extracellular] ⇌ minocycline [periplasm]
   Genes: ompN [b1377] or ompC [b2215] or ompF [b0929] or phoE [b0241]

184. S-methyl-L-methionine transport via diffusion (extracellular to periplasm)
   S-Methyl-L-methionine [extracellular] ⇌ S-Methyl-L-methionine [periplasm]
   Genes: phoE [b0241] or ompF [b0929] or ompN [b1377] or ompC [b2215]

185. mannitol transport via diffusion (extracellular to periplasm)
   D-Mannitol [extracellular] ⇌ D-Mannitol [periplasm]
   Genes: phoE [b0241] or ompF [b0929] or ompN [b1377] or ompC [b2215]

186. Manganese (Mn+2) transport via diffusion (extracellular to periplasm)
   Mn2+ [extracellular] ⇌ Mn2+ [periplasm]
   Genes: phoE [b0241] or ompF [b0929] or ompN [b1377] or ompC [b2215]

187. molybdate transport via diffusion (extracellular to periplasm)
   Molybdate [extracellular] ⇌ Molybdate [periplasm]
   Genes: phoE [b0241] or ompF [b0929] or ompN [b1377] or ompC [b2215]

188. methanesulfonate transport via diffusion (extracellular to periplasm)
   methanesulfonate [extracellular] ⇌ methanesulfonate [periplasm]
   Genes: phoE [b0241] or ompF [b0929] or ompN [b1377] or ompC [b2215]

189. nitrious oxide transport via diffusion (extracellular to periplasm)
   Nitrous oxide [extracellular] ⇌ Nitrous oxide [periplasm]
   Genes: phoE [b0241] or ompF [b0929] or ompN [b1377] or ompC [b2215]

190. Nicotinic acid transport via diffusion (extracellular to periplasm)
   Nicotinate [extracellular] ⇌ Nicotinate [periplasm]
   Genes: phoE [b0241] or ompF [b0929] or ompN [b1377] or ompC [b2215]

191. sodium transport via diffusion (extracellular to periplasm)
   Sodium [extracellular] ⇌ Sodium [periplasm]
   Genes: phoE [b0241] or ompF [b0929] or ompN [b1377] or ompC [b2215]

192. ammonia transport via diffusion (extracellular to periplasm)
   Ammonium [extracellular] ⇌ Ammonium [periplasm]
   Genes: phoE [b0241] or ompF [b0929] or ompN [b1377] or ompC [b2215]

193. nickel transport via diffusion (extracellular to periplasm)
   nickel [extracellular] ⇌ nickel [periplasm]
   Genes: phoE [b0241] or ompF [b0929] or ompN [b1377] or ompC [b2215]

194. NMN transport via diffusion (extracellular to periplasm)
   NMN [extracellular] ⇌ NMN [periplasm]
   Genes: phoE [b0241] or ompF [b0929] or ompN [b1377] or ompC [b2215]

195. nitrite transport via diffusion (extracellular to periplasm)
   Nitrite [extracellular] ⇌ Nitrite [periplasm]
   Genes: phoE [b0241] or ompF [b0929] or ompN [b1377] or ompC [b2215]

196. nitrate transport via diffusion (extracellular to periplasm)
   Nitrate [extracellular] ⇌ Nitrate [periplasm]
   Genes: ompN [b1377] or phoE [b0241] or ompF [b0929] or ompC [b2215]

197. nitric oxide transport via diffusion (extracellular to periplasm)
   Nitric oxide [extracellular] ⇌ Nitric oxide [periplasm]
   Genes: phoE [b0241] or ompF [b0929] or ompN [b1377] or ompC [b2215]

198. superoxide anion transport via diffusion (extracellular to periplasm)
   Superoxide anion [extracellular] ⇌ Superoxide anion [periplasm]
   Genes: ompN [b1377] or ompC [b2215] or phoE [b0241] or ompF [b0929]

199. oxygen transport via diffusion (extracellular to periplasm)
   O2 [extracellular] ⇌ O2 [periplasm]
   Genes: phoE [b0241] or ompF [b0929] or ompN [b1377] or ompC [b2215]

200. Octanoate transport via diffusion (extracellular to periplasm)
   octanoate (n-C8:0) [extracellular] ⇌ octanoate (n-C8:0) [periplasm]
   Genes: phoE [b0241] or ompF [b0929] or ompN [b1377] or ompC [b2215]

201. ornithine transport via diffusion (extracellular to periplasm)
   Ornithine [extracellular] ⇌ Ornithine [periplasm]
   Genes: phoE [b0241] or ompF [b0929] or ompN [b1377] or ompC [b2215]

202. Orotate transport via diffusion (extracellular to periplasm)
   Orotate [extracellular] ⇌ Orotate [periplasm]
   Genes: ompC [b2215] or ompN [b1377] or ompF [b0929] or phoE [b0241]

203. phenethylacetaldehyde transport via diffusion (extracellular to periplasm)
   Phenylacetaldehyde [extracellular] ⇌ Phenylacetaldehyde [periplasm]
   Genes: phoE [b0241] or ompF [b0929] or ompN [b1377] or ompC [b2215]

204. phenethylamine transport via diffusion (extracellular to periplasm)
   Phenethylamine [extracellular] ⇌ Phenethylamine [periplasm]
   Genes: phoE [b0241] or ompF [b0929] or ompN [b1377] or ompC [b2215]

205. L-phenylalanine transport via diffusion (extracellular to periplasm)
   L-Phenylalanine [extracellular] ⇌ L-Phenylalanine [periplasm]
   Genes: phoE [b0241] or ompF [b0929] or ompN [b1377] or ompC [b2215]

206. phosphate transport via diffusion (extracellular to periplasm)
   Phosphate [extracellular] ⇌ Phosphate [periplasm]
   Genes: phoE [b0241] or ompF [b0929] or ompN [b1377] or ompC [b2215]

207. Pantothenate transport via diffusion (extracellular to periplasm)
   (R)-Pantothenate [extracellular] ⇌ (R)-Pantothenate [periplasm]
   Genes: phoE [b0241] or ompF [b0929] or ompN [b1377] or ompC [b2215]

208. propanal transport via diffusion (extracellular to periplasm)
   Propanal [extracellular] ⇌ Propanal [periplasm]
   Genes: phoE [b0241] or ompF [b0929] or ompN [b1377] or ompC [b2215]

209. propionate transport via diffusion
   Propionate (n-C3:0) [extracellular] ⇌ Propionate (n-C3:0) [periplasm]
   Genes: ompN [b1377] or ompF [b0929] or ompC [b2215] or phoE [b0241]

210. 3-phenylpropionate transport via diffusion (extracellular to periplasm)
   Phenylpropanoate [extracellular] ⇌ Phenylpropanoate [periplasm]
   Genes: phoE [b0241] or ompF [b0929] or ompN [b1377] or ompC [b2215]

211. Phosphonate transport via diffusion (extracellular to periplasm)
   Phosphonate [extracellular] ⇌ Phosphonate [periplasm]
   Genes: phoE [b0241] or ompF [b0929] or ompN [b1377] or ompC [b2215]

212. L-Prolinylglycine transport via diffusion (extracellular to periplasm)
   L-Prolinylglycine [extracellular] ⇌ L-Prolinylglycine [periplasm]
   Genes: phoE [b0241] or ompF [b0929] or ompN [b1377] or ompC [b2215]

213. L-proline transport via diffusion (extracellular to periplasm)
   L-Proline [extracellular] ⇌ L-Proline [periplasm]
   Genes: ompN [b1377] or ompC [b2215] or phoE [b0241] or ompF [b0929]

214. psicoselysine transporter via diffusion (extracellular)
   psicoselysine [extracellular] ⇌ psicoselysine [periplasm]
   Genes: ompC [b2215] or ompN [b1377] or phoE [b0241] or ompF [b0929]

215. phospho-L-serine transport via diffusion (extracellular to periplasm)
   O-Phospho-L-serine [extracellular] ⇌ O-Phospho-L-serine [periplasm]
   Genes: phoE [b0241] or ompF [b0929] or ompN [b1377] or ompC [b2215]

216. putrescine transport via diffusion (extracellular to periplasm)
   Putrescine [extracellular] ⇌ Putrescine [periplasm]
   Genes: phoE [b0241] or ompF [b0929] or ompN [b1377] or ompC [b2215]

217. pyridoxamine transport via diffusion (extracellular)
   Pyridoxamine [extracellular] ⇌ Pyridoxamine [periplasm]
   Genes: ompC [b2215] or ompF [b0929] or ompN [b1377] or phoE [b0241]

218. pyridoxine transport via diffusion (extracellular)
   Pyridoxine [extracellular] ⇌ Pyridoxine [periplasm]
   Genes: ompC [b2215] or ompF [b0929] or ompN [b1377] or phoE [b0241]

219. pyridoxal transport via diffusion (extracellular)
   Pyridoxal [extracellular] ⇌ Pyridoxal [periplasm]
   Genes: ompC [b2215] or ompF [b0929] or ompN [b1377] or phoE [b0241]

220. pyruvate transport via diffusion (extracellular to periplasm)
   Pyruvate [extracellular] ⇌ Pyruvate [periplasm]
   Genes: phoE [b0241] or ompF [b0929] or ompN [b1377] or ompC [b2215]

221. Quinate transport via diffusion (extracellular to periplasm)
   Quinate [extracellular] ⇌ Quinate [periplasm]
   Genes: ompC [b2215] or ompN [b1377] or phoE [b0241] or ompF [b0929]

222. Ribose 5-phosphate transport via diffusion (extracellular to periplasm)
   alpha-D-Ribose 5-phosphate [extracellular] ⇌ alpha-D-Ribose 5-phosphate [periplasm]
   Genes: phoE [b0241] or ompF [b0929] or ompN [b1377] or ompC [b2215]

223. ribose transport via diffusion (extracellular to periplasm)
   D-Ribose [extracellular] ⇌ D-Ribose [periplasm]
   Genes: phoE [b0241] or ompF [b0929] or ompN [b1377] or ompC [b2215]

224. L-rhamnose transport via diffusion (extracellular to periplasm)
   L-Rhamnose [extracellular] ⇌ L-Rhamnose [periplasm]
   Genes: ompC [b2215] or phoE [b0241] or ompF [b0929] or ompN [b1377]

225. D-sorbitol transport via diffusion (extracellular to periplasm)
   D-Sorbitol [extracellular] ⇌ D-Sorbitol [periplasm]
   Genes: phoE [b0241] or ompF [b0929] or ompN [b1377] or ompC [b2215]

226. selenate transport via diffusion (extracellular to periplasm)
   Selenate [extracellular] ⇌ Selenate [periplasm]
   Genes: ompN [b1377] or ompF [b0929] or ompC [b2215] or phoE [b0241]

227. L-serine transport via diffusion (extracellular to periplasm)
   L-Serine [extracellular] ⇌ L-Serine [periplasm]
   Genes: phoE [b0241] or ompF [b0929] or ompN [b1377] or ompC [b2215]

228. shikimate transport via diffusion (extracellular to periplasm)
   Shikimate [extracellular] ⇌ Shikimate [periplasm]
   Genes: phoE [b0241] or ompF [b0929] or ompN [b1377] or ompC [b2215]

229. selenite transport via diffusion (extracellular to periplasm)
   selenite [extracellular] ⇌ selenite [periplasm]
   Genes: ompN [b1377] or ompF [b0929] or ompC [b2215] or phoE [b0241]

230. SO2 transport via diffusion (extracellular to periplasm)
   sulfur dioxide [extracellular] ⇌ sulfur dioxide [periplasm]
   Genes: phoE [b0241] or ompF [b0929] or ompN [b1377] or ompC [b2215]

231. sulfite transport via diffusion (extracellular to periplasm)
   Sulfite [extracellular] ⇌ Sulfite [periplasm]
   Genes: phoE [b0241] or ompF [b0929] or ompN [b1377] or ompC [b2215]

232. sulfate transport via diffusion (extracellular to periplasm)
   Sulfate [extracellular] ⇌ Sulfate [periplasm]
   Genes: phoE [b0241] or ompF [b0929] or ompN [b1377] or ompC [b2215]

233. spermidine transport via diffusion (extracellular to periplasm)
   Spermidine [extracellular] ⇌ Spermidine [periplasm]
   Genes: phoE [b0241] or ompF [b0929] or ompN [b1377] or ompC [b2215]

234. succinate transport via diffusion (extracellular to periplasm)
   Succinate [extracellular] ⇌ Succinate [periplasm]
   Genes: phoE [b0241] or ompF [b0929] or ompN [b1377] or ompC [b2215]

235. sucrose transport transport via diffusion (extracellular to periplasm)
   Sucrose [extracellular] ⇌ Sucrose [periplasm]
   Genes: phoE [b0241] or ompF [b0929] or ompN [b1377] or ompC [b2215]

236. sulfoaceate transport via diffusion (extracellular to periplasm)
   sulfoacetate [extracellular] ⇌ sulfoacetate [periplasm]
   Genes: ompN [b1377] or ompC [b2215] or phoE [b0241] or ompF [b0929]

237. D-tartrate transport via diffusion (extracellular to periplasm)
   D-tartrate [extracellular] ⇌ D-tartrate [periplasm]
   Genes: ompN [b1377] or ompC [b2215] or phoE [b0241] or ompF [b0929]

238. Tartrate transport via diffusion (extracellular to periplasm)
   L-tartrate [extracellular] ⇌ L-tartrate [periplasm]
   Genes: phoE [b0241] or ompF [b0929] or ompN [b1377] or ompC [b2215]

239. taurine transport via diffusion (extracellular to periplasm)
   Taurine [extracellular] ⇌ Taurine [periplasm]
   Genes: phoE [b0241] or ompF [b0929] or ompN [b1377] or ompC [b2215]

240. Thiocyanate transport via diffusion (extracellular to periplasm)
   Thiocyanate [extracellular] ⇌ Thiocyanate [periplasm]
   Genes: phoE [b0241] or ompF [b0929] or ompN [b1377] or ompC [b2215]

241. thymidine transport via diffusion (extracellular to periplasm)
   Thymidine [extracellular] ⇌ Thymidine [periplasm]
   Genes: phoE [b0241] or ompF [b0929] or ompN [b1377] or ompC [b2215]

242. Thiamine transport via diffusion (extracellular to periplasm)
   Thiamin [extracellular] ⇌ Thiamin [periplasm]
   Genes: phoE [b0241] or ompF [b0929] or ompN [b1377] or ompC [b2215]

243. phospho-L-threonine transport via diffusion (extracellular to periplasm)
   L-Threonine O-3-phosphate [extracellular] ⇌ L-Threonine O-3-phosphate [periplasm]
   Genes: phoE [b0241] or ompF [b0929] or ompN [b1377] or ompC [b2215]

244. L-threonine transport via diffusion (extracellular to periplasm)
   L-Threonine [extracellular] ⇌ L-Threonine [periplasm]
   Genes: phoE [b0241] or ompF [b0929] or ompN [b1377] or ompC [b2215]

245. thymine transport via diffusion (extracellular to periplasm)
   Thymine [extracellular] ⇌ Thymine [periplasm]
   Genes: ompF [b0929] or ompN [b1377] or ompC [b2215] or phoE [b0241]

246. Trimethylamine N-oxide transport via diffusion (extracellular to periplasm)
   Trimethylamine N-oxide [extracellular] ⇌ Trimethylamine N-oxide [periplasm]
   Genes: phoE [b0241] or ompF [b0929] or ompN [b1377] or ompC [b2215]

247. Trimethylamine transport via diffusion (extracellular to periplasm)
   trimethylamine [extracellular] ⇌ trimethylamine [periplasm]
   Genes: phoE [b0241] or ompF [b0929] or ompN [b1377] or ompC [b2215]

248. trehalose transport via diffusion (extracellular to periplasm)
   Trehalose [extracellular] ⇌ Trehalose [periplasm]
   Genes: phoE [b0241] or ompF [b0929] or ompN [b1377] or ompC [b2215]

249. L-tryptophan transport via diffusion (extracellular to periplasm)
   L-Tryptophan [extracellular] ⇌ L-Tryptophan [periplasm]
   Genes: phoE [b0241] or ompF [b0929] or ompN [b1377] or ompC [b2215]

250. thiosulfate transport via diffusion (extracellular to periplasm)
   Thiosulfate [extracellular] ⇌ Thiosulfate [periplasm]
   Genes: phoE [b0241] or ompF [b0929] or ompN [b1377] or ompC [b2215]

251. Tetracycline transport via diffusion (extracellular to periplasm)
   tetracycline [extracellular] ⇌ tetracycline [periplasm]
   Genes: ompN [b1377] or ompC [b2215] or ompF [b0929] or phoE [b0241]

252. tungstate transport via diffusion (extracellular to periplasm)
   tungstate [extracellular] ⇌ tungstate [periplasm]
   Genes: ompC [b2215] or ompN [b1377] or phoE [b0241] or ompF [b0929]

253. tyramine transport via diffusion (extracellular to periplasm)
   Tyramine [extracellular] ⇌ Tyramine [periplasm]
   Genes: phoE [b0241] or ompF [b0929] or ompN [b1377] or ompC [b2215]

254. phopho-L-tyrosine transport via diffusion (extracellular to periplasm)
   Phosphotyrosine [extracellular] ⇌ Phosphotyrosine [periplasm]
   Genes: ompC [b2215] or phoE [b0241] or ompF [b0929] or ompN [b1377]

255. L-tyrosine transport via diffusion (extracellular to periplasm)
   L-Tyrosine [extracellular] ⇌ L-Tyrosine [periplasm]
   Genes: phoE [b0241] or ompF [b0929] or ompN [b1377] or ompC [b2215]

256. UDP-N-acetyl-D-glucosamine transport via diffusion (extracellular to periplasm)
   UDP-N-acetyl-D-glucosamine [extracellular] ⇌ UDP-N-acetyl-D-glucosamine [periplasm]
   Genes: phoE [b0241] or ompF [b0929] or ompN [b1377] or ompC [b2215]

257. UDP-N-acetyl-D-galactosamine transport via diffusion (extracellular to periplasm)
   UDP-N-acetyl-D-galactosamine [extracellular] ⇌ UDP-N-acetyl-D-galactosamine [periplasm]
   Genes: phoE [b0241] or ompF [b0929] or ompN [b1377] or ompC [b2215]

258. UDPgalactose transport via diffusion (extracellular to periplasm)
   UDPgalactose [extracellular] ⇌ UDPgalactose [periplasm]
   Genes: phoE [b0241] or ompF [b0929] or ompN [b1377] or ompC [b2215]

259. UDP-D-glucuronate transport via diffusion (extracellular to periplasm)
   UDP-D-glucuronate [extracellular] ⇌ UDP-D-glucuronate [periplasm]
   Genes: phoE [b0241] or ompF [b0929] or ompN [b1377] or ompC [b2215]

260. UDPglucose transport via diffusion (extracellular to periplasm)
   UDPglucose [extracellular] ⇌ UDPglucose [periplasm]
   Genes: phoE [b0241] or ompF [b0929] or ompN [b1377] or ompC [b2215]

261. UMP transport via diffusion (extracellular to periplasm)
   UMP [extracellular] ⇌ UMP [periplasm]
   Genes: ompF [b0929] or ompN [b1377] or ompC [b2215] or phoE [b0241]

262. uracil transport via diffusion (extracellular to periplasm)
   Uracil [extracellular] ⇌ Uracil [periplasm]
   Genes: phoE [b0241] or ompF [b0929] or ompN [b1377] or ompC [b2215]

263. Urea transport via diffusion (extracellular to periplasm)
   Urea [extracellular] ⇌ Urea [periplasm]
   Genes: phoE [b0241] or ompF [b0929] or ompN [b1377] or ompC [b2215]

264. L-valine transport via diffusion (extracellular to periplasm)
   L-Valine [extracellular] ⇌ L-Valine [periplasm]
   Genes: phoE [b0241] or ompF [b0929] or ompN [b1377] or ompC [b2215]

265. xanthine transport via diffusion (extracellular to periplasm)
   Xanthine [extracellular] ⇌ Xanthine [periplasm]
   Genes: phoE [b0241] or ompF [b0929] or ompN [b1377] or ompC [b2215]

266. XMP transport via diffusion (extracellular to periplasm)
   Xanthosine 5'-phosphate [extracellular] ⇌ Xanthosine 5'-phosphate [periplasm]
   Genes: phoE [b0241] or ompF [b0929] or ompN [b1377] or ompC [b2215]

267. xanthosine transport via diffusion (extracellular to periplasm)
   Xanthosine [extracellular] ⇌ Xanthosine [periplasm]
   Genes: phoE [b0241] or ompF [b0929] or ompN [b1377] or ompC [b2215]

268. L-xylulose transport via diffusion (extracellular to periplasm)
   L-Xylulose [extracellular] ⇌ L-Xylulose [periplasm]
   Genes: phoE [b0241] or ompF [b0929] or ompN [b1377] or ompC [b2215]

269. D-xylose transport via diffusion (extracellular to periplasm)
   D-Xylose [extracellular] ⇌ D-Xylose [periplasm]
   Genes: phoE [b0241] or ompF [b0929] or ompN [b1377] or ompC [b2215]

270. zinc (Zn+2) transport via diffusion (extracellular to periplasm)
   Zinc [extracellular] ⇌ Zinc [periplasm]
   Genes: phoE [b0241] or ompF [b0929] or ompN [b1377] or ompC [b2215]

Subsystem: Transport, Outer Membrane Porin